Fructose and mannose metabolism in Acinetobacter baumannii AB 2008 15 70
Subsystem of AGORA2 Acinetobacter baumannii AB 2008 15 70, a genome-scale metabolic model of Acinetobacter baumannii AB 2008 15 70, version 2.01. It holds 3 reactions and 4 genes.

- D-Fructose 1-phosphate <-> Dihydroxyacetone phosphate + D-Glyceraldehyde in the cytosol. D-Fructose 1-Phosphate D-Glyceraldehyde-3-Phosphate-Lyase (EC 4.1.2.13), encoded by B755_RS0101200.
- D-Mannose 1-phosphate <-> D-Mannose 6-phosphate in the cytosol. Phosphomannomutase (EC 5.4.2.8), encoded by B755_RS0110925 or B755_RS0120490.
- D-Mannose 6-phosphate <-> D-Fructose 6-phosphate in the cytosol. Mannose-6-Phosphate Isomerase (EC 5.3.1.8), encoded by B755_RS0113140.

Genes: B755_RS0101200, B755_RS0113140, B755_RS0110925, B755_RS0120490